Murein Recycling in an organism or community that the file does not name
Subsystem of SRR9220164.asm1 (Gibbons-Lab/2021_microbiome_course_data), a genome-scale metabolic model of an organism or community that the file does not name. It holds 38 reactions and 47 genes.
The model file names no subsystems; reactions are grouped by the subsystem or pathway that their identifiers have in BiGG, VMH, KEGG or MetaCyc, so a group may be only a fragment of its pathway.

1. D-alanine-D-alanine dipeptidase, EC 3.4.13.22
   D-Alanyl-D-alanine + H2O => 2 D-Alanine  (cytosol)
   Genes: k141_180_20 or k141_236_33

2. Murein D,D-endopeptidase (murein3px4p) (periplasm)
   H2O + Two disacharide linked murein units, tripeptide crosslinked tetrapeptide (A2pm->D-ala) (middle of chain) => Two linked disacharide tetrapeptide and tripeptide murein units (uncrosslinked, middle of chain)  (periplasm)
   Genes: k141_119_143 or k141_147_14 or k141_236_27 or k141_249_40 or k141_60_19 or k141_72_41 or k141_95_164

3. Murein lytic transglycosylase (murein4p3p) (periplasm)
   Two linked disacharide tetrapeptide and tripeptide murein units (uncrosslinked, middle of chain) => N-Acetyl-D-glucosamine(anhydrous)N-Acetylmuramyl-tripeptide + N-Acetyl-D-glucosamine(anhydrous)N-Acetylmuramyl-tetrapeptide  (periplasm)
   Genes: k141_152_19 or k141_18_27 or k141_19_39 or k141_227_87 or k141_237_47 or k141_258_63 or k141_270_39 or k141_64_7

4. N-Acetyl-D-glucosamine(anhydrous)N-Acetylmuramyl-tripeptide amidase (periplasm)
   N-Acetyl-D-glucosamine(anhydrous)N-Acetylmuramyl-tripeptide + H2O => L-alanine-D-glutamate-meso-2,6-diaminoheptanedioate + N-Acetyl-D-glucosamine(anhydrous)N-Acetylmuramic acid  (periplasm)
   Genes: k141_258_57 or k141_280_32 or k141_40_35 or k141_94_124

5. Tripeptide (LalaDgluMdap) transport via ABC system (periplasm)
   L-alanine-D-glutamate-meso-2,6-diaminoheptanedioate [periplasm] + ATP [cytosol] + H2O [cytosol] => L-alanine-D-glutamate-meso-2,6-diaminoheptanedioate [cytosol] + ADP [cytosol] + H+ [cytosol] + Phosphate [cytosol]
   Genes: k141_147_10 or k141_147_11 or k141_147_12 or k141_147_9 or (k141_147_10 and k141_147_11 and k141_147_12 and k141_147_9) or (k141_286_73 and k141_74_10 and k141_74_7 and k141_74_8 and k141_74_9) or (k141_74_10 and k141_74_6 and k141_74_7 and k141_74_8 and k141_74_9)

6. L-alanyl-gamma-D-glutamyl-meso-diaminopimelate hydrolase
   L-alanine-D-glutamate-meso-2,6-diaminoheptanedioate + H2O => Meso-2,6-Diaminoheptanedioate + L-alanine-D-glutamate  (cytosol)
   Genes: k141_286_72

7. L-alanyl-gamma-glutamate epimerase, EC 5.1.1.20
   L-alanine-D-glutamate <=> L-alanine-L-glutamate  (cytosol)
   Genes: k141_286_71

8. L-alanyl-gamma-L-glutamate peptidase, EC 3.4.13.18
   L-alanine-L-glutamate + H2O => L-Alanine + L-Glutamate  (cytosol)
   Genes: k141_17_24 or k141_220_9 or k141_227_24

9. UDP-N-acetylmuramate:L-alanyl-gamma-D-glutamyl-meso-diaminopimelate ligase
   L-alanine-D-glutamate-meso-2,6-diaminoheptanedioate + ATP + UDP-N-acetylmuramate => ADP + H+ + Phosphate + UDP-N-acetylmuramoyl-L-alanyl-D-gamma-glutamyl-meso-2,6-diaminopimelate  (cytosol)
   Genes: k141_219_19

10. GlcNAc-anhMurNAc transport in via proton symport (periplasm)
   N-Acetyl-D-glucosamine(anhydrous)N-Acetylmuramic acid [periplasm] + H+ [periplasm] => N-Acetyl-D-glucosamine(anhydrous)N-Acetylmuramic acid [cytosol] + H+ [cytosol]
   Genes: k141_3_11

11. N-Acetyl-D-glucosamine(anhydrous)N-Acetylmuramyl beta -1,4-N-acetylglucosaminidase
   N-Acetyl-D-glucosamine(anhydrous)N-Acetylmuramic acid + H2O => N-Acetyl-D-glucosamine + 1,6-anhydrous-N-Acetylmuramate  (cytosol)
   Genes: k141_237_37 or k141_242_13

12. N-acetylglucosamine kinase, EC 2.7.1.59
   N-Acetyl-D-glucosamine + ATP => N-Acetyl-D-glucosamine 6-phosphate + ADP + H+  (cytosol)
   Genes: k141_237_25

13. 1,6-anhydrous-N-Acetylmuramate kinase
   1,6-anhydrous-N-Acetylmuramate + ATP + H2O => N-acetylmuramate 6-phosphate + ADP + H+  (cytosol)
   Genes: k141_249_55 or k141_249_56

14. GlcNAc-anhMurNAc tripeptide transport in via proton symport (periplasm)
   N-Acetyl-D-glucosamine(anhydrous)N-Acetylmuramyl-tripeptide [periplasm] + H+ [periplasm] => N-Acetyl-D-glucosamine(anhydrous)N-Acetylmuramyl-tripeptide [cytosol] + H+ [cytosol]
   Genes: k141_3_11

15. N-Acetyl-D-glucosamine(anhydrous)N-Acetylmuramyl-tripeptide amidase
   N-Acetyl-D-glucosamine(anhydrous)N-Acetylmuramyl-tripeptide + H2O => L-alanine-D-glutamate-meso-2,6-diaminoheptanedioate + N-Acetyl-D-glucosamine(anhydrous)N-Acetylmuramic acid  (cytosol)
   Genes: k141_258_57 or k141_298_4

16. N-Acetyl-D-glucosamine(anhydrous)N-Acetylmuramyl-tripeptide beta -1,4-N-acetylglucosaminidase
   N-Acetyl-D-glucosamine(anhydrous)N-Acetylmuramyl-tripeptide + H2O => N-Acetyl-D-glucosamine + 1,6-anhydrous-N-Acetylmuramyl-tripeptide  (cytosol)
   Genes: k141_237_37 or k141_242_13

17. Anhydrous-N-Acetylmuramyl-tripeptide amidase
   1,6-anhydrous-N-Acetylmuramyl-tripeptide + H2O => L-alanine-D-glutamate-meso-2,6-diaminoheptanedioate + 1,6-anhydrous-N-Acetylmuramate  (cytosol)
   Genes: k141_258_57 or k141_298_4

18. N-Acetyl-D-glucosamine(anhydrous)N-Acetylmuramyl-tetrapeptide amidase (periplasm)
   N-Acetyl-D-glucosamine(anhydrous)N-Acetylmuramyl-tetrapeptide + H2O => L-alanine-D-glutamate-meso-2,6-diaminoheptanedioate-D-alanine + N-Acetyl-D-glucosamine(anhydrous)N-Acetylmuramic acid  (periplasm)
   Genes: k141_258_57 or k141_280_32 or k141_40_35 or k141_94_124

19. Tetrapeptide L,D-carboxypeptidase (periplasm)
   L-alanine-D-glutamate-meso-2,6-diaminoheptanedioate-D-alanine + H2O => L-alanine-D-glutamate-meso-2,6-diaminoheptanedioate + D-Alanine  (periplasm)
   Genes: k141_147_14

20. Tetrapeptide (LalaDgluMdapDala) transport via ABC system (periplasm)
   L-alanine-D-glutamate-meso-2,6-diaminoheptanedioate-D-alanine [periplasm] + ATP [cytosol] + H2O [cytosol] => L-alanine-D-glutamate-meso-2,6-diaminoheptanedioate-D-alanine [cytosol] + ADP [cytosol] + H+ [cytosol] + Phosphate [cytosol]
   Genes: k141_147_10 or k141_147_11 or k141_147_12 or k141_147_9 or (k141_147_10 and k141_147_11 and k141_147_12 and k141_147_9) or (k141_74_10 and k141_74_7 and k141_74_8 and k141_74_9) or (k141_74_10 and k141_74_6 and k141_74_7 and k141_74_8 and k141_74_9)

21. Tetrapeptide L,D-carboxypeptidase
   L-alanine-D-glutamate-meso-2,6-diaminoheptanedioate-D-alanine + H2O => L-alanine-D-glutamate-meso-2,6-diaminoheptanedioate + D-Alanine  (cytosol)
   Genes: k141_18_26

22. UDP-N-acetylmuramate:L-alanyl-gamma-D-glutamyl-meso-diaminopimelate-D-alanine ligase
   L-alanine-D-glutamate-meso-2,6-diaminoheptanedioate-D-alanine + ATP + UDP-N-acetylmuramate => ADP + H+ + Phosphate + UDP-N-acetylmuramoyl-L-alanyl-D-gamma-glutamyl-meso-2,6-diaminopimelate-D-alanine  (cytosol)
   Genes: k141_219_19

23. UDP-N-acetylmuramoyl-L-alanyl-D-gamma-glutamyl-meso-2,6-diaminopimelate-D-alanine L,D-carboxypeptidase
   H2O + UDP-N-acetylmuramoyl-L-alanyl-D-gamma-glutamyl-meso-2,6-diaminopimelate-D-alanine => D-Alanine + UDP-N-acetylmuramoyl-L-alanyl-D-gamma-glutamyl-meso-2,6-diaminopimelate  (cytosol)
   Genes: k141_18_26

24. N-Acetyl-D-glucosamine(anhydrous)N-Acetylmuramyl-tetrapeptide L,D-carboxypeptidase (periplasmic)
   N-Acetyl-D-glucosamine(anhydrous)N-Acetylmuramyl-tetrapeptide + H2O => D-Alanine + N-Acetyl-D-glucosamine(anhydrous)N-Acetylmuramyl-tripeptide  (periplasm)
   Genes: k141_147_14

25. GlcNAc-anhMurNAc tetrapeptide transport in via proton symport (periplasm)
   N-Acetyl-D-glucosamine(anhydrous)N-Acetylmuramyl-tetrapeptide [periplasm] + H+ [periplasm] => N-Acetyl-D-glucosamine(anhydrous)N-Acetylmuramyl-tetrapeptide [cytosol] + H+ [cytosol]
   Genes: k141_3_11

26. N-Acetyl-D-glucosamine(anhydrous)N-Acetylmuramyl-tetrapeptide amidase
   N-Acetyl-D-glucosamine(anhydrous)N-Acetylmuramyl-tetrapeptide + H2O => L-alanine-D-glutamate-meso-2,6-diaminoheptanedioate-D-alanine + N-Acetyl-D-glucosamine(anhydrous)N-Acetylmuramic acid  (cytosol)
   Genes: k141_258_57 or k141_298_4

27. N-Acetyl-D-glucosamine(anhydrous)N-Acetylmuramyl-tetrapeptide L,D-carboxypeptidase
   N-Acetyl-D-glucosamine(anhydrous)N-Acetylmuramyl-tetrapeptide + H2O => D-Alanine + N-Acetyl-D-glucosamine(anhydrous)N-Acetylmuramyl-tripeptide  (cytosol)
   Genes: k141_18_26

28. N-Acetyl-D-glucosamine(anhydrous)N-Acetylmuramyl-tetrapeptide beta -1,4-N-acetylglucosaminidase
   N-Acetyl-D-glucosamine(anhydrous)N-Acetylmuramyl-tetrapeptide + H2O => N-Acetyl-D-glucosamine + 1,6-anhydrous-N-Acetylmuramyl-tetrapeptide  (cytosol)
   Genes: k141_237_37 or k141_242_13

29. Anhydrous-N-Acetylmuramyl-tetrapeptide amidase
   1,6-anhydrous-N-Acetylmuramyl-tetrapeptide + H2O => L-alanine-D-glutamate-meso-2,6-diaminoheptanedioate-D-alanine + 1,6-anhydrous-N-Acetylmuramate  (cytosol)
   Genes: k141_258_57 or k141_298_4

30. Anhydrous-N-Acetylmuramyl-tetrapeptide L,D-carboxypeptidase
   1,6-anhydrous-N-Acetylmuramyl-tetrapeptide + H2O => D-Alanine + 1,6-anhydrous-N-Acetylmuramyl-tripeptide  (cytosol)
   Genes: k141_18_26

31. Murein D,D-endopeptidase (murein5px4p) (periplasm)
   H2O + Two disacharide linked murein units, pentapeptide crosslinked tetrapeptide (A2pm->D-ala) (middle of chain) => Two linked disacharide pentapeptide and tetrapeptide murein units (uncrosslinked, middle of chain)  (periplasm)
   Genes: k141_119_143 or k141_147_14 or k141_236_27 or k141_249_40 or k141_60_19 or k141_72_41 or k141_95_164

32. Murein D,D-endopeptidase (murein4px4px4p) (periplasm)
   H2O + Three disacharide linked murein units (tetrapeptide crosslinked tetrapeptide (A2pm->D-ala) & tetrapeptide corsslinked tetrapeptide (A2pm->D-ala)) (middle of chain) => Three disacharide linked murein units (tetrapeptide crosslinked tetrapeptide (A2pm->D-ala), one uncrosslinked tetrapaptide) (middle of chain)  (periplasm)
   Genes: k141_119_143 or k141_147_14 or k141_236_27 or k141_249_40 or k141_60_19 or k141_72_41 or k141_95_164

33. Murein lytic transglycosylase (murein4px4p4p) (periplasm)
   Three disacharide linked murein units (tetrapeptide crosslinked tetrapeptide (A2pm->D-ala), one uncrosslinked tetrapaptide) (middle of chain) => N-Acetyl-D-glucosamine(anhydrous)N-Acetylmuramyl-tetrapeptide + Two disacharide linked murein units, tetrapeptide corsslinked tetrapeptide (A2pm->D-ala) (middle of chain)  (periplasm)
   Genes: k141_152_19 or k141_18_27 or k141_19_39 or k141_227_87 or k141_237_47 or k141_258_63 or k141_270_39 or k141_64_7

34. Murein D,D-endopeptidase (murein4px4p) (periplasm)
   H2O + Two disacharide linked murein units, tetrapeptide corsslinked tetrapeptide (A2pm->D-ala) (middle of chain) => Two linked disacharide tetrapeptide murein units (uncrosslinked, middle of chain)  (periplasm)
   Genes: k141_119_143 or k141_147_14 or k141_236_27 or k141_249_40 or k141_60_19 or k141_72_41 or k141_95_164

35. Murein lytic transglycosylase (murein4p4p) (periplasm)
   Two linked disacharide tetrapeptide murein units (uncrosslinked, middle of chain) => 2 N-Acetyl-D-glucosamine(anhydrous)N-Acetylmuramyl-tetrapeptide  (periplasm)
   Genes: k141_152_19 or k141_18_27 or k141_19_39 or k141_227_87 or k141_237_47 or k141_258_63 or k141_270_39 or k141_64_7

36. Murein L,D-endopeptidase (murein3px3p) (periplasm)
   H2O + Two disacharide linked murein units, tripeptide crosslinked tripeptide (A2pm->A2pm) (middle of chain) => Two linked disacharide tripeptide murein units (uncrosslinked, middle of chain)  (periplasm)
   Genes: k141_119_143 or k141_158_37 or k141_95_164 or k141_95_74

37. Murein lytic transglycosylase (murein3p3p) (periplasm)
   Two linked disacharide tripeptide murein units (uncrosslinked, middle of chain) => 2 N-Acetyl-D-glucosamine(anhydrous)N-Acetylmuramyl-tripeptide  (periplasm)
   Genes: k141_152_19 or k141_18_27 or k141_19_39 or k141_227_87 or k141_237_47 or k141_258_63 or k141_270_39 or k141_64_7

38. Murein L,D-endopeptidase (murein5px3p) (periplasm)
   H2O + Two disacharide linked murein units, pentapeptide corsslinked tripeptide (A2pm->A2pm) (middle of chain) => Two linked disacharide pentapeptide and tripeptide murein units (uncrosslinked, middle of chain)  (periplasm)
   Genes: k141_119_143 or k141_158_37 or k141_95_164 or k141_95_74

Genes: k141_147_10, k141_147_11, k141_147_12, k141_147_9, k141_286_73, k141_74_10, k141_74_7, k141_74_8, k141_74_9, k141_74_6, k141_18_26, k141_147_14, k141_237_25, k141_258_57, k141_298_4, k141_280_32, k141_40_35, k141_94_124, k141_237_37, k141_242_13, k141_3_11, k141_180_20, k141_236_33, k141_286_71, k141_249_55, k141_249_56, k141_286_72, k141_17_24, k141_220_9, k141_227_24, k141_119_143, k141_236_27, k141_249_40, k141_60_19, k141_72_41, k141_95_164, k141_158_37, k141_95_74, k141_152_19, k141_18_27, k141_19_39, k141_227_87, k141_237_47, k141_258_63, k141_270_39, k141_64_7, k141_219_19